Valine, leucine, and isoleucine metabolism in Clostridioides difficile CIP 107932
Subsystem of AGORA2 Clostridioides difficile CIP 107932, a genome-scale metabolic model of Clostridioides difficile CIP 107932, version 2.01. It holds 33 reactions and 16 genes.

reaction | equation | compartment | EC | gene rule | PMID
3HBCOAHL: 3-hydroxyisobutyryl-CoA hydrolase | (S)-3-Hydroxyisobutyryl-CoA + H2O → 3-hydroxy-2-methylpropanoate + CoA + H+ | cytosol | 3.1.2.4 | - | -
HIBDkt: 3-hydroxyisobutyrate dehydrogenase | 3-hydroxy-2-methylpropanoate + NAD+ → H+ + (S)-Methylmalonate semialdehyde + NADH | cytosol | 1.1.1.31 | - | -
MMTSAO: (S)-Methylmalonate semialdehyde:NAD+ oxidoreductase (CoA-propanoylating) | CoA + (S)-Methylmalonate semialdehyde + NAD+ → CO2 + NADH + Propanoyl-CoA | cytosol | 1.2.1.27 | - | -
DHAD1: dihydroxy-acid dehydratase (2,3-dihydroxy-3-methylbutanoate) | (R)-2,3-Dihydroxy-3-methylbutanoate → 3-methyl-2-oxobutanoate + H2O | cytosol | 4.2.1.9 | 499176.4.1569.peg | -
3MOBS: 3-methyl-2-oxobutanoate synthase | 3-Carboxy-3-hydroxy-4-methylpentanoate + CoA + H+ ⇌ 3-methyl-2-oxobutanoate + Acetyl-CoA + H2O | cytosol | 2.3.3.13, 4.1.3.12 | 499176.4.477.peg | -
OIVD2: 2-oxoisovalerate dehydrogenase (acylating; 3-methyl-2-oxobutanoate) | 3-methyl-2-oxobutanoate + CoA + NAD+ → CO2 + isobutyryl-CoA(4-) + NADH | cytosol | 1.2.1.25 | - | -
ACOADH2: acyl-CoA dehydrogenase (Isobutiryl-CoA) | 2 isobutyryl-CoA(4-) + O2 → 2 2-Methylprop-2-enoyl-CoA + 2 H2O | cytosol | 1.3.8.1 | EAA_RS0204120 or EAA_RS0205030 or EAA_RS0202140 | -
VALTA: Valine Transaminase | 2-Oxoglutarate + L-valine ⇌ 3-methyl-2-oxobutanoate + L-glutamate | cytosol | 2.6.1.42, 2.6.1.6 | - | -
ILETA: Isoleucine Transaminase | 2-Oxoglutarate + L-isoleucine ⇌ 3-methyl-2-oxopentanoate + L-glutamate | cytosol | 2.6.1.42 | - | -
OIVD3: 2-oxoisovalerate dehydrogenase (acylating; 3-methyl-2-oxopentanoate) | 3-methyl-2-oxopentanoate + CoA + NAD+ → 2-methylbutanoyl-CoA(4-) + CO2 + NADH | cytosol | 1.2.1.25 | - | -
2MECOAOX: (S)-2-methylbutanoyl-coa[c]:acceptor 2,3-oxidoreductase | 2-methylbutanoyl-CoA(4-) + FAD ⇌ 2-methylcrotonoyl-CoA(4-) + FADH2 | cytosol | 1.3.8.1, 1.3.8.7, 1.3.99.12 | - | -
ACOAD20: (S)-2-methylbutanoyl-CoA:oxygen 2,3-oxidoreductase | 2 2-methylbutanoyl-CoA(4-) + O2 → 2 2-methylcrotonoyl-CoA(4-) + 2 H2O | cytosol | 1.3.8.1 | EAA_RS0204120 or EAA_RS0205030 or EAA_RS0202140 | -
LEUTA: Leucine Transaminase | 2-Oxoglutarate + L-leucine ⇌ 4-methyl-2-oxopentanoate + L-glutamate | cytosol | 2.6.1.42, 2.6.1.6, 2.6.1.67 | - | -
OIVD1r: 2-oxoisovalerate dehydrogenase (acylating; 4-methyl-2-oxopentaoate) | 4-methyl-2-oxopentanoate + CoA + NAD+ ⇌ CO2 + Isovaleryl-CoA + NADH | cytosol | 1.2.1.25 | - | -
IPMD2: (2R,3S)-3-methylmalate:NAD+ oxidoreductase | D-erythro-3-Methylmalate + NAD+ → 2-Oxobutanoate + CO2 + NADH | cytosol | - | 499176.4.480.peg | -
ACHBPL: (S)-2-Aceto-2-hydroxybutanoate pyruvate-lyase (carboxylating) | 2-Oxobutanoate + Hydroxy ethyl Thiamin diphosphate ⇌ (S)-2-Aceto-2-hydroxybutanoate + Thiamine diphosphate | cytosol | 2.2.1.6 | 499176.4.1079_6.peg | -
2AHBUTI: (S)-2-Aceto-2-hydroxybutanoate isomerase | (S)-2-Aceto-2-hydroxybutanoate ⇌ (R)-3-Hydroxy-3-methyl-2-oxopentanoate | cytosol | 1.1.1.86, 5.4.99.3 | (EAA_RS0207625 or WP_009893123.1) or (EAA_RS0207625 or WP_009893123.1) | -
23DHMPO: (R)-2,3-Dihydroxy-3-methylpentanoate:NADP+ oxidoreductase | (R)-2,3-Dihydroxy-3-methylpentanoate + NADP+ ⇌ (R)-3-Hydroxy-3-methyl-2-oxopentanoate + H+ + NADPH | cytosol | 1.1.1.86 | (WP_009893123.1 or EAA_RS0207625) or (EAA_RS0207625 or WP_009893123.1) | -
KARA2: ketol-acid reductoisomerase (2-Acetolactate) | (S)-2-Aceto-2-hydroxybutanoate + H+ + NADPH ⇌ (R)-2,3-Dihydroxy-3-methylpentanoate + NADP+ | cytosol | 1.1.1.86 | 499176.4.1078.peg | -
DHAD2: Dihydroxy-acid dehydratase (2,3-dihydroxy-3-methylpentanoate) | (R)-2,3-Dihydroxy-3-methylpentanoate → 3-methyl-2-oxopentanoate + H2O | cytosol | 4.2.1.9 | 499176.4.1569.peg | -
ACLS_a: pyruvatethiamin diphosphate acetaldehydetransferase | H+ + Pyruvate + Thiamine diphosphate → CO2 + Hydroxy ethyl Thiamin diphosphate | cytosol | 2.2.1.6 | EAA_RS0207630 and unknown gene | -
ACLS_b: 2-Acetolactate pyruvate-lyase (carboxylating) | (S)-2-Acetolactate + Thiamine diphosphate ⇌ Hydroxy ethyl Thiamin diphosphate + Pyruvate | cytosol | 2.2.1.6 | 499176.4.1079_6.peg | -
IPMDr: 3-isopropylmalate dehydrogenase (EC 1.1.1.85) | 3-Carboxy-2-hydroxy-4-methylpentanoate + NAD+ ⇌ 3-Carboxy-4-methyl-2-oxopentanoate + H+ + NADH | cytosol | 1.1.1.85 | 499176.4.480.peg | -
OMCDC: 2-Oxo-4-methyl-3-carboxypentanoate decarboxylation | 3-Carboxy-4-methyl-2-oxopentanoate + H+ → 4-methyl-2-oxopentanoate + CO2 | cytosol | 1.1.1.85 | - | -
IPPMIa: 3-isopropylmalate dehydratase | 3-Carboxy-2-hydroxy-4-methylpentanoate ⇌ 2-Isopropylmaleate + H2O | cytosol | 4.2.1.33 | 499176.4.478_15.peg or 499176.4.479_16.peg | -
IPPMIb: 2-isopropylmalate hydratase | 2-Isopropylmaleate + H2O ⇌ 3-Carboxy-3-hydroxy-4-methylpentanoate | cytosol | 4.2.1.33 | 499176.4.478_15.peg or 499176.4.479_16.peg | -
KARA1: ketol-acid reductoisomerase (2,3-dihydroxy-3-methylbutanoate) | (R)-2,3-Dihydroxy-3-methylbutanoate + NADP+ ⇌ (S)-2-Acetolactate + H+ + NADPH | cytosol | 1.1.1.86 | 499176.4.1078.peg | -
ALACI: (S)-2-Acetolactate isomerase | (S)-2-Acetolactate ⇌ 2-Oxo-3-hydroxyisovalerate | cytosol | 5.4.99.3, 1.1.1.86 | 499176.4.1078.peg | -
KARA3: ketol-acid reductoisomerase (2,3-dihydroxy-3-methylbutanoate) | (R)-2,3-Dihydroxy-3-methylbutanoate + NADP+ ⇌ 2-Oxo-3-hydroxyisovalerate + H+ + NADPH | cytosol | 1.1.1.86 | 499176.4.1078.peg | -
LEUO: Leucine oxidation by gut bacteria | 2 H2O + 3 L-leucine → CO2 + 2 Isocaproate + Isovalerate, 3-Methylbutanoate + 3 Ammonium | cytosol | - | - | -
MACCOAT: 2-Methylacetyl-CoA thiolase | 2-methylacetoacetyl-CoA(4-) + CoA → Acetyl-CoA + Propanoyl-CoA | cytosol | 2.3.1.16 | EAA_RS0214650 | -
OCOAT1r: 3-oxoacid CoA-transferase (Succinyl-CoA: acetoacetate) | Acetoacetate + Succinyl-CoA ⇌ Acetoacetyl-CoA + Succinate | cytosol | 2.8.3.5 | EAA_RS0213420 and EAA_RS0213415 | -
VALO: Valine oxidation by gut bacteria | 4 H2O + 5 L-valine → CO2 + H+ + 6 Isobutyrate, 2-Methylpropanoate + 5 Ammonium | cytosol | - | - | -

Genes: WP_009893123.1, EAA_RS0207625, 499176.4.477.peg, 499176.4.1079_6.peg, EAA_RS0207630, EAA_RS0204120, EAA_RS0205030, EAA_RS0202140, 499176.4.1078.peg, 499176.4.1569.peg, 499176.4.480.peg, 499176.4.478_15.peg, 499176.4.479_16.peg, EAA_RS0214650, EAA_RS0213420, EAA_RS0213415